Pathway: Metabolic pathways - Photobacterium gaetbulicola (part 9 of 9)
KEGG pathway pgb01100
Organism: Photobacterium gaetbulicola (Prokaryotes > Bacteria > other Gammaproteobacteria > Photobacterium)
The steps and any description are KEGG's general ones. This genome's genes are matched to them by orthology.

## Further reactions
  Butanal <=> Butanoyl-CoA. Butanal + CoA + NAD+ <=> Butanoyl-CoA + NADH + H+ (R01172, EC 1.2.1.10). Catalysed by acetaldehyde dehydrogenase / alcohol dehydrogenase: H744_2c1305.
  O-Acetyl-L-homoserine <=> L-Homocysteine. O-Acetyl-L-homoserine + Hydrogen sulfide <=> L-Homocysteine + Acetate (R01287, EC 2.5.1.49). Catalysed by O-acetylhomoserine (thiol)-lyase: H744_1c0942.
  5-Methylcytosine <=> Thymine. 5-Methylcytosine + H2O <=> Thymine + Ammonia (R01411, EC 3.5.4.1). Catalysed by cytosine/creatinine deaminase: H744_1c0980.
  1,4-beta-D-Xylan <=> D-Xylose. D-Xylose + 1,4-beta-D-Xylan <=> 1,4-beta-D-Xylan + H2O (R01433, EC 3.2.1.37). Catalysed by xylan 1,4-beta-xylosidase: H744_1c0207.
  Cob(I)alamin <=> Cobamide coenzyme. ATP + Cob(I)alamin <=> Triphosphate + Cobamide coenzyme (R01492, EC 2.5.1.154, 2.5.1.17). Catalysed by ethanolamine utilization cobalamin adenosyltransferase: H744_2c2289; cob(I)alamin adenosyltransferase: H744_2c2630.
  Deoxycytidine <=> dCMP. dCMP + H2O <=> Deoxycytidine + Orthophosphate (R01664, EC 3.1.3.5, 3.1.3.89). Catalysed by 5'-nucleotidase: H744_1c0909, H744_2c2152; 5'/3'-nucleotidase: H744_2c0831; 5'-deoxynucleotidase: H744_2c2768; 5'-nucleotidase / UDP-sugar diphosphatase: H744_2c1044, H744_2c1392.
  Butanoic acid <=> Butanoyl-CoA. Butanoyl-CoA + Acetate <=> Butanoic acid + Acetyl-CoA (R01179, EC 2.8.3.8). Catalysed by acetate CoA/acetoacetate CoA-transferase alpha subunit: H744_1c0582.
  Pyridoxal <=> Pyridoxamine. Pyridoxamine + H2O + Oxygen <=> Pyridoxal + Ammonia + Hydrogen peroxide (R01710, EC 1.4.3.5). Catalysed by pyridoxamine 5'-phosphate oxidase: H744_1c1676.
  Pyridoxal <=> Pyridoxine. Pyridoxine + Oxygen <=> Pyridoxal + Hydrogen peroxide (R01711, EC 1.4.3.5). Catalysed by pyridoxamine 5'-phosphate oxidase: H744_1c1676.
  (R)-S-Lactoylglutathione <=> (R)-Lactate. (R)-S-Lactoylglutathione + H2O <=> Glutathione + (R)-Lactate (R01736, EC 3.1.2.6). Catalysed by hydroxyacylglutathione hydrolase: H744_2c0970, H744_2c1503.
  O-Acetyl-L-homoserine <=> L-Homoserine. Acetyl-CoA + L-Homoserine <=> CoA + O-Acetyl-L-homoserine (R01776, EC 2.3.1.31). Catalysed by homoserine O-succinyltransferase/O-acetyltransferase: H744_2c0623.
  D-Glucosamine <=> D-Glucosamine 6-phosphate. ATP + D-Glucosamine <=> ADP + D-Glucosamine 6-phosphate (R01961, EC 2.7.1.8). Catalysed by glucosamine kinase: H744_2c3276.
  O-Acetyl-L-homoserine <=> L-Homocysteine. O-Acetyl-L-homoserine + Thiosulfate + Thioredoxin + H+ <=> L-Homocysteine + Sulfite + Thioredoxin disulfide + Acetate (R02026). Catalysed by cystathionine gamma-synthase: H744_2c0520; O-acetylhomoserine (thiol)-lyase: H744_1c0942.
  Mannitol <=> D-Mannitol 1-phosphate. D-Mannitol 1-phosphate + H2O <=> Mannitol + Orthophosphate (R02167, EC 3.1.3.22). Catalysed by mannitol-1-/sugar-/sorbitol-6-/2-deoxyglucose-6-phosphatase: H744_1c1706.
  D-Mannitol 1-phosphate <=> D-Fructose 6-phosphate. D-Mannitol 1-phosphate + NAD+ <=> D-Fructose 6-phosphate + NADH + H+ (R00758, EC 1.1.1.17). Catalysed by mannitol-1-phosphate 5-dehydrogenase: H744_1c0349.
  Nicotinamide-beta-riboside <=> Nicotinamide. Nicotinamide-beta-riboside + Orthophosphate <=> Nicotinamide + alpha-D-Ribose 1-phosphate (R02294, EC 2.4.2.1). Catalysed by purine-nucleoside phosphorylase: H744_1c0095, H744_1c0106, H744_2c3159.
  Nicotinamide-beta-riboside <=> Nicotinamide D-ribonucleotide. Nicotinamide D-ribonucleotide + H2O <=> Nicotinamide-beta-riboside + Orthophosphate (R02323, EC 3.1.3.5). Catalysed by 5'-nucleotidase: H744_1c0909, H744_2c2152; 5'/3'-nucleotidase: H744_2c0831; 5'-nucleotidase / UDP-sugar diphosphatase: H744_2c1044, H744_2c1392.
  Nicotinamide D-ribonucleotide <=> NAD+. NAD+ + H2O <=> AMP + Nicotinamide D-ribonucleotide (R00103, EC 3.6.1.22, 3.6.1.9). Catalysed by NAD+ diphosphatase: H744_2c0139; nucleoside triphosphate diphosphatase: H744_2c0824.
  Nicotinamide D-ribonucleotide <=> NAD+. ATP + Nicotinamide D-ribonucleotide <=> Diphosphate + NAD+ (R00137, EC 2.7.7.18). Catalysed by nicotinate-nucleotide adenylyltransferase: H744_1c0895.
  Nicotinamide D-ribonucleotide <=> Nicotinate D-ribonucleotide. Nicotinamide D-ribonucleotide + H2O <=> Nicotinate D-ribonucleotide + Ammonia (R02322, EC 3.5.1.42). Catalysed by nicotinamide-nucleotide amidase: H744_2c0840.
  Deoxycytidine <=> Deoxyuridine. Deoxycytidine + H2O <=> Deoxyuridine + Ammonia (R02485, EC 3.5.4.5). Catalysed by cytidine deaminase: H744_2c1917.
  Deoxyuridine <=> dUMP. ATP + Deoxyuridine <=> ADP + dUMP (R02099, EC 2.7.1.21). Catalysed by thymidine kinase: H744_2c1287.
  Deoxyuridine <=> dUMP. dUMP + H2O <=> Deoxyuridine + Orthophosphate (R02102, EC 3.1.3.5, 3.1.3.89). Catalysed by 5'-nucleotidase: H744_1c0909, H744_2c2152; 5'/3'-nucleotidase: H744_2c0831; 5'-deoxynucleotidase: H744_2c2768; 5'-nucleotidase / UDP-sugar diphosphatase: H744_2c1044, H744_2c1392.
  Deoxyuridine <=> Uracil. Deoxyuridine + Orthophosphate <=> Uracil + 2-Deoxy-D-ribose 1-phosphate (R02484, EC 2.4.2.3, 2.4.2.4, 2.4.2.1). Catalysed by uridine phosphorylase: H744_2c2585; thymidine phosphorylase: H744_2c3161; purine-nucleoside phosphorylase: H744_1c0095, H744_1c0106, H744_2c3159.
  (R)-S-Lactoylglutathione <=> Methylglyoxal. (R)-S-Lactoylglutathione <=> Glutathione + Methylglyoxal (R02530, EC 4.4.1.5). Catalysed by lactoylglutathione lyase: H744_1c0911, H744_1c1068, H744_1c1175, H744_1c1398.
  Mannitol <=> D-Mannitol 1-phosphate. Protein N(pi)-phospho-L-histidine + Mannitol <=> Protein histidine + D-Mannitol 1-phosphate (R02704, EC 2.7.1.197). Catalysed by mannitol PTS system EIIA component: H744_1c0033; mannitol PTS system EIICBA or EIICB component: H744_1c0032, H744_1c0348, H744_1c0351.
  beta-D-Fructose 6-phosphate <=> alpha-D-Glucose 6-phosphate. alpha-D-Glucose 6-phosphate <=> beta-D-Fructose 6-phosphate (R02740, EC 5.3.1.9). Catalysed by glucose-6-phosphate isomerase: H744_2c0030.
  2-Deoxy-D-ribose 1-phosphate <=> 2-Deoxy-D-ribose 5-phosphate (R02749, EC 5.4.2.7). Catalysed by phosphopentomutase: H744_2c1191, H744_2c3160.
  2-Deoxy-D-ribose 5-phosphate <=> D-Glyceraldehyde 3-phosphate. 2-Deoxy-D-ribose 5-phosphate <=> D-Glyceraldehyde 3-phosphate + Acetaldehyde (R01066, EC 4.1.2.4). Catalysed by deoxyribose-phosphate aldolase: H744_2c3162.
  2-Deoxy-D-ribose 5-phosphate <=> Deoxyribose. 2-Deoxy-D-ribose 5-phosphate + ADP <=> Deoxyribose + ATP (R02750, EC 2.7.1.15). Catalysed by ribokinase: H744_1c1292.
  3-Oxoacyl-[acyl-carrier protein] <=> (3R)-3-Hydroxyacyl-[acyl-carrier protein]. (3R)-3-Hydroxyacyl-[acyl-carrier protein] + NADP+ <=> 3-Oxoacyl-[acyl-carrier protein] + NADPH + H+ (R02767, EC 1.1.1.100). Catalysed by 3-oxoacyl-[acyl-carrier protein] reductase: H744_1c0867, H744_1c1295, H744_1c1527, H744_1c1641, H744_2c2617.
  (3R)-3-Hydroxyacyl-[acyl-carrier protein] <=> trans-2,3-Dehydroacyl-[acyl-carrier protein]. (3R)-3-Hydroxyacyl-[acyl-carrier protein] <=> trans-2,3-Dehydroacyl-[acyl-carrier protein] + H2O (R10208, EC 4.2.1.59). Catalysed by 3-hydroxyacyl-[acyl-carrier protein] dehydratase / trans-2-decenoyl-[acyl-carrier protein] isomerase: H744_2c1962; 3-hydroxyacyl-[acyl-carrier-protein] dehydratase: H744_2c0934.
  UDP-N-acetylmuramoyl-L-alanine <=> UDP-N-acetylmuramoyl-L-alanyl-D-glutamate. ATP + UDP-N-acetylmuramoyl-L-alanine + D-Glutamate <=> ADP + Orthophosphate + UDP-N-acetylmuramoyl-L-alanyl-D-glutamate (R02783, EC 6.3.2.9). Catalysed by UDP-N-acetylmuramoylalanine--D-glutamate ligase: H744_2c0701.
  UDP-N-acetylmuramoyl-L-alanyl-gamma-D-glutamyl-L-lysine <=> UDPMurNAc(oyl-L-Ala-D-gamma-Glu-L-Lys-D-Ala-D-Ala). ATP + UDP-N-acetylmuramoyl-L-alanyl-gamma-D-glutamyl-L-lysine + D-Alanyl-D-alanine <=> ADP + Orthophosphate + UDPMurNAc(oyl-L-Ala-D-gamma-Glu-L-Lys-D-Ala-D-Ala) (R04573, EC 6.3.2.10). Catalysed by UDP-N-acetylmuramoyl-tripeptide--D-alanyl-D-alanine ligase: H744_2c0699.
  UDPMurNAc(oyl-L-Ala-D-gamma-Glu-L-Lys-D-Ala-D-Ala) <=> MurAc(oyl-L-Ala-D-gamma-Glu-L-Lys-D-Ala-D-Ala)-diphospho-undecaprenol. UDPMurNAc(oyl-L-Ala-D-gamma-Glu-L-Lys-D-Ala-D-Ala) + di-trans,poly-cis-Undecaprenyl phosphate <=> UMP + MurAc(oyl-L-Ala-D-gamma-Glu-L-Lys-D-Ala-D-Ala)-diphospho-undecaprenol (R05629, EC 2.7.8.13). Catalysed by phospho-N-acetylmuramoyl-pentapeptide-transferase: H744_2c0700.
  MurAc(oyl-L-Ala-D-gamma-Glu-L-Lys-D-Ala-D-Ala)-diphospho-undecaprenol <=> Undecaprenyl-diphospho-N-acetylmuramoyl-(N-acetylglucosamine)-L-alanyl-gamma-D-glutamyl-L-lysyl-D-alanyl-D-alanine. MurAc(oyl-L-Ala-D-gamma-Glu-L-Lys-D-Ala-D-Ala)-diphospho-undecaprenol + UDP-N-acetyl-alpha-D-glucosamine <=> Undecaprenyl-diphospho-N-acetylmuramoyl-(N-acetylglucosamine)-L-alanyl-gamma-D-glutamyl-L-lysyl-D-alanyl-D-alanine + UDP (R05662, EC 2.4.1.227). Catalysed by UDP-N-acetylglucosamine--N-acetylmuramyl-(pentapeptide) pyrophosphoryl-undecaprenol N-acetylglucosamine transferase: H744_2c0703.
  XTP <=> Xanthosine 5'-phosphate. XTP + H2O <=> Xanthosine 5'-phosphate + Diphosphate (R02720, EC 3.6.1.66). Catalysed by XTP/dITP diphosphohydrolase: H744_2c0769.
  Pantetheine <=> Pantetheine 4'-phosphate. ATP + Pantetheine <=> ADP + Pantetheine 4'-phosphate (R02971, EC 2.7.1.33). Catalysed by type III pantothenate kinase: H744_2c0154.
  N-Formyl-L-aspartate <=> L-Aspartate. N-Formyl-L-aspartate + H2O <=> Formate + L-Aspartate (R00526, EC 3.5.1.15). Catalysed by aspartoacylase: H744_1c1250.
  UDP-N-acetylmuramoyl-L-alanine <=> UDP-N-acetylmuramate. ATP + UDP-N-acetylmuramate + L-Alanine <=> ADP + Orthophosphate + UDP-N-acetylmuramoyl-L-alanine (R03193, EC 6.3.2.8). Catalysed by UDP-N-acetylmuramate--alanine ligase: H744_2c0704.
  O-Acetyl-L-homoserine <=> L-Cystathionine. O-Acetyl-L-homoserine + L-Cysteine <=> L-Cystathionine + Acetate (R03217, EC 2.5.1.48). Catalysed by cystathionine gamma-synthase: H744_2c0520.
  2-Carboxy-2,5-dihydro-5-oxofuran-2-acetate <=> 3-Carboxy-cis,cis-muconate (R03307, EC 5.5.1.2). Catalysed by 3-carboxy-cis,cis-muconate cycloisomerase: H744_1c1355.
  3-Carboxy-cis,cis-muconate <=> 3,4-Dihydroxybenzoate. 3,4-Dihydroxybenzoate + Oxygen <=> 3-Carboxy-cis,cis-muconate (R01631, EC 1.13.11.3). Catalysed by protocatechuate 3,4-dioxygenase, beta subunit: H744_1c1541.
  2',3'-Cyclic AMP <=> 3'-AMP. 2',3'-Cyclic AMP + H2O <=> 3'-AMP (R03537, EC 3.1.4.16). Catalysed by 2',3'-cyclic-nucleotide 2'-phosphodiesterase / 3'-nucleotidase: H744_1c0944, H744_1c1441, H744_1c1443, H744_2c0014.
  3'-AMP <=> Adenosine. 3'-AMP + H2O <=> Adenosine + Orthophosphate (R01562, EC 3.1.3.6). Catalysed by 2',3'-cyclic-nucleotide 2'-phosphodiesterase / 3'-nucleotidase: H744_1c0944, H744_1c1441, H744_1c1443, H744_2c0014; 5'/3'-nucleotidase: H744_2c0831.
  2',3'-Cyclic UMP <=> 3'-UMP. 2',3'-Cyclic UMP + H2O <=> 3'-UMP (R03538, EC 3.1.4.16). Catalysed by 2',3'-cyclic-nucleotide 2'-phosphodiesterase / 3'-nucleotidase: H744_1c0944, H744_1c1441, H744_1c1443, H744_2c0014.
  3'-UMP <=> Uridine. 3'-UMP + H2O <=> Uridine + Orthophosphate (R01877, EC 3.1.3.6). Catalysed by 2',3'-cyclic-nucleotide 2'-phosphodiesterase / 3'-nucleotidase: H744_1c0944, H744_1c1441, H744_1c1443, H744_2c0014; 5'/3'-nucleotidase: H744_2c0831.
  Carbamate <=> Carbamoyl phosphate. ATP + Carbamate <=> ADP + Carbamoyl phosphate (R01395, EC 2.7.2.2, 6.3.5.5). Catalysed by carbamate kinase: H744_1c0256, H744_1c1503, H744_2c1682, H744_2c2519, H744_2c3310; carbamoyl-phosphate synthase large subunit: H744_2c3195; carbamoyl-phosphate synthase small subunit: H744_2c3196.
  Hydrogen selenide <=> Selenophosphoric acid. ATP + Hydrogen selenide + H2O <=> AMP + Selenophosphoric acid + Orthophosphate (R03595, EC 2.7.9.3). Catalysed by selenide, water dikinase: H744_1c1272, H744_2c1357.
  Selenophosphoric acid <=> L-Selenocysteinyl-tRNA(Sec). L-Seryl-tRNA(Sec) + Selenophosphoric acid <=> L-Selenocysteinyl-tRNA(Sec) + Orthophosphate (R08219, EC 2.9.1.1). Catalysed by L-seryl-tRNA(Ser) seleniumtransferase: H744_1c1261.
  Glutaminyl-tRNA <=> L-Glutamine. ATP + L-Glutamine + tRNA(Gln) <=> AMP + Diphosphate + Glutaminyl-tRNA (R03652, EC 6.1.1.18). Catalysed by glutaminyl-tRNA synthetase: H744_2c1240.
  Phylloquinone <=> Phylloquinol. Phylloquinone + NADH + H+ <=> Phylloquinol + NAD+ (R03816, EC 1.6.5.2). Catalysed by NAD(P)H dehydrogenase (quinone): H744_2c0985; NAD(P)H dehydrogenase (quinone): H744_1c1487.
  2',3'-Cyclic CMP <=> 3'-CMP. 2',3'-Cyclic CMP + H2O <=> 3'-CMP (R03929, EC 3.1.4.16). Catalysed by 2',3'-cyclic-nucleotide 2'-phosphodiesterase / 3'-nucleotidase: H744_1c0944, H744_1c1441, H744_1c1443, H744_2c0014.
  3'-CMP <=> Cytidine. 3'-CMP + H2O <=> Cytidine + Orthophosphate (R02370, EC 3.1.3.6). Catalysed by 2',3'-cyclic-nucleotide 2'-phosphodiesterase / 3'-nucleotidase: H744_1c0944, H744_1c1441, H744_1c1443, H744_2c0014; 5'/3'-nucleotidase: H744_2c0831.
  3-Hydroxyisovaleryl-CoA <=> 3-Methylcrotonyl-CoA. 3-Hydroxyisovaleryl-CoA <=> 3-Methylcrotonyl-CoA + H2O (R04137, EC 4.2.1.17). Catalysed by 3-hydroxyacyl-CoA dehydrogenase / enoyl-CoA hydratase / 3-hydroxybutyryl-CoA epimerase: H744_2c1167; 3-hydroxyacyl-CoA dehydrogenase / enoyl-CoA hydratase / 3-hydroxybutyryl-CoA epimerase / enoyl-CoA isomerase: H744_1c1351, H744_2c0335.
  2-Aminoethylphosphonate <=> Phosphonoacetaldehyde. 2-Aminoethylphosphonate + Pyruvate <=> Phosphonoacetaldehyde + L-Alanine (R04152, EC 2.6.1.37). Catalysed by 2-aminoethylphosphonate-pyruvate transaminase: H744_2c1880.
  Globoside <=> alpha-D-Galactosyl-(1->4)-beta-D-galactosyl-(1->4)-beta-D-glucosyl-(1<->1)-ceramide. alpha-D-Galactosyl-(1->4)-beta-D-galactosyl-(1->4)-beta-D-glucosyl-(1<->1)-ceramide + N-Acetyl-D-galactosamine <=> Globoside + H2O (R04184, EC 3.2.1.52). Catalysed by hexosaminidase: H744_1c1375, H744_1c1612, H744_2c1239, H744_2c3277.
  alpha-D-Galactosyl-(1->4)-beta-D-galactosyl-(1->4)-beta-D-glucosyl-(1<->1)-ceramide <=> Lactosylceramide. alpha-D-Galactosyl-(1->4)-beta-D-galactosyl-(1->4)-beta-D-glucosyl-(1<->1)-ceramide + H2O <=> D-Galactose + Lactosylceramide (R03618, EC 3.2.1.22). Catalysed by alpha-galactosidase: H744_1c1408; alpha-galactosidase: H744_2c2312.
  (2S,3S)-3-Hydroxy-2-methylbutanoyl-CoA <=> 2-Methylacetoacetyl-CoA. (2S,3S)-3-Hydroxy-2-methylbutanoyl-CoA + NAD+ <=> 2-Methylacetoacetyl-CoA + NADH + H+ (R04203, EC 1.1.1.35). Catalysed by 3-hydroxyacyl-CoA dehydrogenase / enoyl-CoA hydratase / 3-hydroxybutyryl-CoA epimerase: H744_2c1167; 3-hydroxyacyl-CoA dehydrogenase / enoyl-CoA hydratase / 3-hydroxybutyryl-CoA epimerase / enoyl-CoA isomerase: H744_1c1351, H744_2c0335.
  (2S,3S)-3-Hydroxy-2-methylbutanoyl-CoA <=> 2-Methylbut-2-enoyl-CoA. (2S,3S)-3-Hydroxy-2-methylbutanoyl-CoA <=> 2-Methylbut-2-enoyl-CoA + H2O (R04204, EC 4.2.1.17). Catalysed by 3-hydroxyacyl-CoA dehydrogenase / enoyl-CoA hydratase / 3-hydroxybutyryl-CoA epimerase: H744_2c1167; 3-hydroxyacyl-CoA dehydrogenase / enoyl-CoA hydratase / 3-hydroxybutyryl-CoA epimerase / enoyl-CoA isomerase: H744_1c1351, H744_2c0335.
  N-Acetyl-D-galactosaminyl-(N-acetylneuraminyl)-D-galactosyl-D-glucosylceramide <=> GM3. N-Acetyl-D-galactosaminyl-(N-acetylneuraminyl)-D-galactosyl-D-glucosylceramide + H2O <=> GM3 + N-Acetyl-D-galactosamine (R04586, EC 3.2.1.52). Catalysed by hexosaminidase: H744_1c1375, H744_1c1612, H744_2c1239, H744_2c3277.
  Phenylpropanoate <=> trans-Cinnamate. Phenylpropanoate + NAD+ <=> trans-Cinnamate + NADH + H+ (R02252, EC 1.3.1.31). Catalysed by 2-enoate reductase: H744_1c1347.
  L-Selenocysteine <=> L-Selenocystathionine. O-Phosphorylhomoserine + L-Selenocysteine <=> L-Selenocystathionine + Orthophosphate (R04944, EC 2.5.1.48). Catalysed by cystathionine gamma-synthase: H744_2c0520.
  L-Selenocystathionine <=> Selenohomocysteine. L-Selenocystathionine + H2O <=> Selenohomocysteine + Ammonia + Pyruvate (R04941, EC 4.4.1.13). Catalysed by cysteine-S-conjugate beta-lyase: H744_1c1308; cysteine-S-conjugate beta-lyase: H744_1c1580, H744_2c1308.
  Selenohomocysteine <=> L-Selenomethionine. Selenohomocysteine + 5-Methyltetrahydropteroyltri-L-glutamate <=> L-Selenomethionine + Tetrahydropteroyltri-L-glutamate (R09365, EC 2.1.1.13, 2.1.1.14). Catalysed by 5-methyltetrahydrofolate--homocysteine methyltransferase: H744_2c0625; 5-methyltetrahydropteroyltriglutamate--homocysteine methyltransferase: H744_2c1611.
  L-Selenomethionine <=> Selenomethionyl-tRNA(Met). ATP + L-Selenomethionine + tRNA(Met) <=> AMP + Diphosphate + Selenomethionyl-tRNA(Met) (R04773, EC 6.1.1.10). Catalysed by methionyl-tRNA synthetase: H744_2c2638.
  L-Selenocysteine <=> L-Selenocystathionine. O-Succinyl-L-homoserine + L-Selenocysteine <=> L-Selenocystathionine + Succinate (R04946, EC 2.5.1.48). Catalysed by cystathionine gamma-synthase: H744_2c0520.
  GA2 <=> Lactosylceramide. GA2 + H2O <=> Lactosylceramide + N-Acetyl-D-galactosamine (R03492, EC 3.2.1.52). Catalysed by hexosaminidase: H744_1c1375, H744_1c1612, H744_2c1239, H744_2c3277.
  2',3'-Cyclic GMP <=> Guanosine 3'-phosphate. 2',3'-Cyclic GMP + H2O <=> Guanosine 3'-phosphate (R05135, EC 3.1.4.16). Catalysed by 2',3'-cyclic-nucleotide 2'-phosphodiesterase / 3'-nucleotidase: H744_1c0944, H744_1c1441, H744_1c1443, H744_2c0014.
  Guanosine 3'-phosphate <=> Guanosine. Guanosine 3'-phosphate + H2O <=> Guanosine + Orthophosphate (R02148, EC 3.1.3.6). Catalysed by 2',3'-cyclic-nucleotide 2'-phosphodiesterase / 3'-nucleotidase: H744_1c0944, H744_1c1441, H744_1c1443, H744_2c0014; 5'/3'-nucleotidase: H744_2c0831.
  trans-3-Chloroallyl aldehyde <=> trans-3-Chloro-2-propene-1-ol. trans-3-Chloro-2-propene-1-ol + NAD+ <=> trans-3-Chloroallyl aldehyde + NADH + H+ (R05233, EC 1.1.1.1). Catalysed by S-(hydroxymethyl)glutathione dehydrogenase / alcohol dehydrogenase: H744_2c3047; acetaldehyde dehydrogenase / alcohol dehydrogenase: H744_2c1305; alcohol dehydrogenase: H744_2c2734.
  cis-3-Chloroallyl aldehyde <=> cis-3-Chloro-2-propene-1-ol. cis-3-Chloro-2-propene-1-ol + NAD+ <=> cis-3-Chloroallyl aldehyde + NADH + H+ (R05234, EC 1.1.1.1). Catalysed by S-(hydroxymethyl)glutathione dehydrogenase / alcohol dehydrogenase: H744_2c3047; acetaldehyde dehydrogenase / alcohol dehydrogenase: H744_2c1305; alcohol dehydrogenase: H744_2c2734.
  Reduced riboflavin <=> Riboflavin. Reduced riboflavin + NADP+ <=> Riboflavin + NADPH + H+ (R05707, EC 1.5.1.41). Catalysed by NAD(P)H-flavin reductase: H744_2c0387.
  Sorbitol 6-phosphate <=> Sorbose 1-phosphate. Sorbitol 6-phosphate + NADP+ <=> Sorbose 1-phosphate + NADPH + H+ (R03234, EC 1.1.1.-). Catalysed by L-sorbose 1-phosphate reductase: H744_1c0031.
  L-Allothreonine <=> Glycine. L-Allothreonine <=> Glycine + Acetaldehyde (R06171, EC 4.1.2.48). Catalysed by threonine aldolase: H744_1c0741.
  N-Acetyl-D-galactosamine <=> N-Acetyl-D-galactosamine 6-phosphate. N-Acetyl-D-galactosamine + Protein N(pi)-phospho-L-histidine <=> N-Acetyl-D-galactosamine 6-phosphate + Protein histidine (R08366, EC 2.7.1.-). Catalysed by N-acetylgalactosamine PTS system EIIA component: H744_2c1775; N-acetylgalactosamine PTS system EIIB component: H744_2c1772; N-acetylgalactosamine PTS system EIIC component: H744_2c1773; N-acetylgalactosamine PTS system EIID component: H744_2c1774.
  N-Acetyl-D-galactosamine 6-phosphate <=> D-Galactosamine 6-phosphate. N-Acetyl-D-galactosamine 6-phosphate + H2O <=> D-Galactosamine 6-phosphate + Acetate (R05168, EC 3.5.1.-). Catalysed by N-acetylgalactosamine-6-phosphate deacetylase: H744_2c1776.
  D-Galactosamine <=> D-Galactosamine 6-phosphate. D-Galactosamine + Protein N(pi)-phospho-L-histidine <=> D-Galactosamine 6-phosphate + Protein histidine (R08367, EC 2.7.1.-). Catalysed by N-acetylgalactosamine PTS system EIIA component: H744_2c1775.
  Reduced riboflavin <=> Riboflavin. Reduced riboflavin + NAD+ <=> Riboflavin + NADH + H+ (R09750, EC 1.5.1.41). Catalysed by NAD(P)H-flavin reductase: H744_2c0387.
  1D-chiro-Inositol <=> 1-Keto-D-chiro-inositol. 1D-chiro-Inositol + NAD+ <=> 1-Keto-D-chiro-inositol + NADH + H+ (R09951, EC 1.1.1.369). Catalysed by myo-inositol 2-dehydrogenase / D-chiro-inositol 1-dehydrogenase: H744_1c0633.
  Linamarin <=> Acetone cyanohydrin. Linamarin + H2O <=> Acetone cyanohydrin + beta-D-Glucose (R10040, EC 3.2.1.21). Catalysed by beta-glucosidase: H744_1c0192, H744_1c0202, H744_1c0205, H744_1c1138, H744_1c1180, H744_1c1204.
  (S)-2-Aminobutanoate <=> 2-Oxobutanoate. (S)-2-Aminobutanoate + 2-Oxoglutarate <=> 2-Oxobutanoate + L-Glutamate (R10991, EC 2.6.1.42). Catalysed by branched-chain amino acid aminotransferase: H744_2c0290.
  (S)-2-Aminobutanoate <=> gamma-L-Glutamyl-L-2-aminobutyrate. ATP + L-Glutamate + (S)-2-Aminobutanoate <=> ADP + Orthophosphate + gamma-L-Glutamyl-L-2-aminobutyrate (R10993, EC 6.3.2.2). Catalysed by glutamate---cysteine ligase: H744_2c0857.
  gamma-L-Glutamyl-L-2-aminobutyrate <=> Ophthalmate. ATP + gamma-L-Glutamyl-L-2-aminobutyrate + Glycine <=> ADP + Orthophosphate + Ophthalmate (R10994, EC 6.3.2.3). Catalysed by glutathione synthase: H744_1c0134, H744_1c1227, H744_2c0779.
  Isomaltose <=> D-Glucose. Isomaltose + H2O <=> alpha-D-Glucose + D-Glucose (R01718, EC 3.2.1.10). Catalysed by oligo-1,6-glucosidase: H744_1c0357.
  Acyl-[acyl-carrier protein] <=> Acyl phosphate. Acyl-[acyl-carrier protein] + Orthophosphate <=> Acyl phosphate + Acyl-carrier protein (R12240, EC 2.3.1.274). Catalysed by phosphate acyltransferase: H744_2c2620.
  Daidzin <=> Daidzein. Daidzin + H2O <=> Daidzein + beta-D-Glucose (R13051, EC 3.2.1.21). Catalysed by beta-glucosidase: H744_1c0192, H744_1c0202, H744_1c0205, H744_1c1138, H744_1c1180, H744_1c1204.
  Acyl-[acyl-carrier protein] + Malonyl-[acyl-carrier protein] <=> 3-Oxoacyl-[acyl-carrier protein] + CO2 + Acyl-carrier protein (R02768, EC 2.3.1.179, 2.3.1.41). Catalysed by 3-oxoacyl-[acyl-carrier-protein] synthase I: H744_2c2797; 3-oxoacyl-[acyl-carrier-protein] synthase II: H744_1c1530, H744_1c1532, H744_2c2615.

## Other genes on the map
  H744_2c2029: putative cytochrome c oxidase, subunit CcoN [K00404; EC 7.1.1.9]
  H744_2c2030: cytochrome c oxidase, cbb3-type, subunit II [K00405]
  H744_2c2031: putative cytochrome c oxidase, subunit CcoP [K00406]
  H744_2c0685: putative ubiquinol-cytochrome c reductase,iron-sulfur subunit [K00411; EC 7.1.1.8]
  H744_2c0687: putative ubiquinol--cytochrome c reductase, cytochrome c1 [K00413]
  H744_2c1325: cyd operon protein YbgTEB3 [K00424; EC 7.1.1.7]
  H744_1c0777: delta-9 fatty acid desaturase [K00507; EC 1.14.19.1]
  H744_2c0301: F0F1 ATP synthase subunit alpha [K02111; EC 7.1.2.2, 7.2.2.1]
  H744_2c0299: F0F1 ATP synthase subunit beta [K02112; EC 7.1.2.2, 7.2.2.1]
  H744_2c0302: F0F1 ATP synthase subunit delta [K02113]
  H744_2c0298: F0F1 ATP synthase subunit epsilon [K02114]
  H744_2c0300: F0F1 ATP synthase subunit gamma [K02115]
  H744_2c2646: V-type ATP synthase subunit [K02117; EC 7.1.2.2, 7.2.2.1]
  H744_2c2640: V-type ATP synthase subunit [K02118]
  H744_2c2641: putative V-type ATP synthase subunit [K02120]
  H744_2c2644: hypothetical protein [K02121]
  H744_2c2642: putative V-type ATPase 116 kDa subunit [K02123]
  H744_2c2643: V-type ATP synthase subunit K [K02124]
  H744_2c0432: putative cytochrome c oxidase, subunit I [K02274; EC 7.1.1.9]
  H744_1c0265: cytochrome c oxidase subunit II [K02275; EC 7.1.1.9]
  H744_2c0431: putative cytochrome c oxidase, subunit II [K02275; EC 7.1.1.9]
  H744_1c0262: putative cytochrome c oxidase subunit III [K02276; EC 7.1.1.9]
  H744_1c0263: cytochrome c oxidase subunit III [K02276; EC 7.1.1.9]
  H744_2c0434: putative cytochrome c oxidase subunit III [K02276; EC 7.1.1.9]
  H744_1c0261: putative small integral membrane protein [K02277; EC 7.1.1.9]
  H744_1c1469: hypothetical protein [K02564; EC 3.5.99.6]
  H744_2c1237: glucosamine-6-phosphate deaminase [K02564; EC 3.5.99.6]
  H744_2c1816: glucosamine-6-phosphate deaminase [K02564; EC 3.5.99.6]
  H744_2c1488: putative cytochrome c-type protein TorC [K03532]
  H744_2c2271: putative trimethylamine N-oxide reductase,cytochrome c-type subunit [K03532]
  H744_2c2334: cytochrome c-type protein TorC [K03532]
  H744_2c2273: chaperone protein TorD [K03533]
  putative division protein FtsI (H744_2c0697): penicillin-binding protein [K03587; EC 3.4.16.4]
  H744_2c1014: transglycosylase [K03814; EC 2.4.99.28]
  H744_2c1463: putative NADH dehydrogenase [K03885; EC 1.6.5.9]
  H744_1c0378: carboxypeptidase [K05365; EC 2.4.99.28, 3.4.16.4]
  H744_2c0751: putative penicillin-binding protein 1B [K05365; EC 2.4.99.28, 3.4.16.4]
  H744_2c0532: putative penicillin-binding protein 1A [K05366; EC 2.4.99.28, 3.4.16.4]
  H744_2c1001: putative penicillin-binding protein 2 [K05515; EC 3.4.16.4]
  H744_1c0738: putative D-alanyl-D-alanine carboxypeptidase [K07258; EC 3.4.16.4]
  H744_2c0998: D-alanyl-D-alanine carboxypeptidase (penicillin-binding protein 5) [K07258; EC 3.4.16.4]
  H744_2c2041: putative D-alanyl-D-alanine carboxypeptidase [K07258; EC 3.4.16.4]
  H744_2c3193: D-alanyl-D-alanine carboxypeptidase/endopeptidase [K07259; EC 3.4.16.4, 3.4.21.-]
  H744_2c3170: putative lipid carrier protein [K24843]

## Modules complete in this genome
  Valine/isoleucine biosynthesis, pyruvate => valine / 2-oxobutanoate => isoleucine (M00019)
  Serine biosynthesis, glycerate-3P => serine (M00020)
  Cysteine biosynthesis, serine => cysteine (M00021)
  Shikimate pathway, phosphoenolpyruvate + erythrose-4P => chorismate (M00022)
  Tryptophan biosynthesis, chorismate => tryptophan (M00023)
  Phenylalanine biosynthesis, chorismate => phenylpyruvate => phenylalanine (M00024)
  Tyrosine biosynthesis, chorismate => HPP => tyrosine (M00025)
  Riboflavin biosynthesis, plants and bacteria, GTP => riboflavin/FMN/FAD (M00125)
  Tetrahydrofolate biosynthesis, GTP => THF (M00126)
  C10-C20 isoprenoid biosynthesis, bacteria (M00364)
  Histidine biosynthesis, PRPP => histidine (M00026)
  Thiamine biosynthesis, prokaryotes, AIR (+ DXP/tyrosine) => TMP/TPP (M00127)
  De novo purine biosynthesis, PRPP + glutamine => IMP (M00048)
  Adenine ribonucleotide biosynthesis, IMP => ADP,ATP (M00049)
  Guanine ribonucleotide biosynthesis, IMP => GDP,GTP (M00050)
  De novo pyrimidine biosynthesis, glutamine (+ PRPP) => UMP (M00051)
  Pyrimidine ribonucleotide biosynthesis, UMP => UDP/UTP,CDP/CTP (M00052)
  Deoxyribonucleotide biosynthesis, ADP/GDP/CDP/UDP => dATP/dGTP/dCTP/dUTP (M00053)
  beta-Oxidation, acyl-CoA synthesis (M00086)
  KDO2-lipid A biosynthesis, Raetz pathway, LpxL-LpxM type (M00060)
  Glucuronate degradation, glucuronate => pyruvate + glyceraldehyde-3P (M00061)
  CMP-KDO biosynthesis, ribulose-5P => CMP-KDO (M00063)
  ADP-LDmanHep biosynthesis, sedoheptulose-7P => ADP-LDmanHep (M00064)
  C1-unit interconversion, prokaryotes (M00140)
  Cytochrome bd ubiquinol oxidase (M00153)
  Histidine degradation, histidine => N-formiminoglutamate => glutamate (M00045)
  Succinate dehydrogenase, prokaryotes (M00149)
  Citrate cycle, first carbon oxidation, oxaloacetate => 2-oxoglutarate (M00010)
  Citrate cycle, second carbon oxidation, 2-oxoglutarate => oxaloacetate (M00011)
  Glyoxylate cycle (M00012)
  Glycolysis, core module involving three-carbon compounds (M00002)
  Gluconeogenesis, oxaloacetate => fructose-6P (M00003)
  PRPP biosynthesis, ribose-5P => PRPP (M00005)
  Pentose phosphate pathway, oxidative phase, glucose-6P => ribulose-5P (M00006)
  Glycolysis (Embden-Meyerhof pathway), glucose => pyruvate (M00001)
  NAD biosynthesis, aspartate => quinolinate => NAD (M00115)
  Menaquinone biosynthesis, chorismate (+ polyprenyl-PP) => menaquinol (M00116)
  Ubiquinone biosynthesis, prokaryotes, chorismate (+ polyprenyl-PP) => ubiquinol (M00117)
  Glutathione biosynthesis, glutamate => glutathione (M00118)
  Pentose phosphate pathway, non-oxidative phase, fructose-6P => ribose-5P (M00007)
  Entner-Doudoroff pathway, glucose-6P => glyceraldehyde-3P + pyruvate (M00008)
  Citrate cycle (TCA cycle, Krebs cycle) (M00009)
  Proline biosynthesis, glutamate => proline (M00015)
  Lysine biosynthesis, succinyl-DAP pathway, aspartate => lysine (M00016)
  Methionine biosynthesis, aspartate => homoserine => methionine (M00017)
  Threonine biosynthesis, aspartate => homoserine => threonine (M00018)
  Coenzyme A biosynthesis, pantothenate => CoA (M00120)
  Heme biosynthesis, plants and bacteria, glutamate => heme (M00121)
  Cobalamin biosynthesis, cobyrinate a,c-diamide => cobalamin (M00122)
  Biotin biosynthesis, pimeloyl-ACP/CoA => biotin (M00123)
  Pyridoxal phosphate biosynthesis, erythrose-4P => pyridoxal-P (M00124)
  C5 isoprenoid biosynthesis, non-mevalonate pathway (M00096)
  Assimilatory sulfate reduction, sulfate => H2S (M00176)
  Cytochrome bc1 complex respiratory unit (M00151)
  Cytochrome c oxidase, prokaryotes (M00155)
  UDP-Glc biosynthesis, Glc => UDP-Glc (M00549)
  Glycine cleavage system (M00621)
  Galactose degradation, Leloir pathway, galactose => alpha-D-glucose-1P (M00632)
  UDP-Gal biosynthesis, Gal => UDP-Gal (M00554)
  Dissimilatory nitrate reduction, nitrate => ammonia (M00530)
  Isoleucine biosynthesis, threonine => 2-oxobutanoate => isoleucine (M00570)
  F-type ATPase, prokaryotes and chloroplasts (M00157)
  Phosphate acetyltransferase-acetate kinase pathway, acetyl-CoA => acetate (M00579)
  Leucine biosynthesis, 2-oxoisovalerate => 2-oxoisocaproate (M00432)
  Fatty acid biosynthesis, initiation (M00082)
  Fatty acid biosynthesis, elongation (M00083)
  CAM (Crassulacean acid metabolism), dark (M00168)
  Pyruvate oxidation, pyruvate => acetyl-CoA (M00307)
  beta-Oxidation (M00087)
  Phosphatidylethanolamine (PE) biosynthesis, PA => PS => PE (M00093)
  Arginine biosynthesis, ornithine => arginine (M00844)
  Siroheme biosynthesis, glutamyl-tRNA => siroheme (M00846)
  Glycogen degradation, glycogen => glucose-6P (M00855)
  Glycogen biosynthesis, glucose-1P => glycogen/starch (M00854)
  Lipoic acid biosynthesis, plants and bacteria, octanoyl-ACP => dihydrolipoyl-E2/H (M00881)
  CMP-Neu5Ac biosynthesis, bacteria, UDP-GlcNAc => CMP-Neu5Ac (M00922)
  Proline degradation, proline => glutamate (M00970)
  Guanine ribonucleotide degradation, GMP => Urate (M00959)
  UDP-GlcNAc biosynthesis, prokaryotes, Fru-6P => UDP-GlcNAc (M00909)
  Adenine ribonucleotide degradation, AMP => Urate (M00958)
  Ubiquinone biosynthesis, O2-independent, prokaryotes, chorismate (+ polyprenyl-PP) => ubiquinol (M00989)
  UDP-MurNAc biosynthesis, Fru-6P => UDP-MurNAc (M00995)
  GDP-DDmanHep biosynthesis, sedoheptulose-7P => GDP-DDmanHep (M01028)
  UDP-GlcA/GalA biosynthesis, UDP-Glc => UDP-GlcA => UDP-GalA (M00999)
  UDP-ManNAcA biosynthesis, UDP-GlcNAc => UDP-ManNAcA (M01014)
  Methylcitrate cycle (M00982)

## Related pathways
  Glycolysis / Gluconeogenesis; Citrate cycle (TCA cycle); Pentose phosphate pathway; Pentose and glucuronate interconversions; Fructose and mannose metabolism; Galactose metabolism; Ascorbate and aldarate metabolism; Fatty acid biosynthesis; Fatty acid degradation; Ubiquinone and other terpenoid-quinone biosynthesis; Oxidative phosphorylation; Arginine biosynthesis; Purine metabolism; Pyrimidine metabolism; Alanine, aspartate and glutamate metabolism; Glycine, serine and threonine metabolism; Monobactam biosynthesis; Cysteine and methionine metabolism; Valine, leucine and isoleucine degradation; Valine, leucine and isoleucine biosynthesis; Lysine biosynthesis; Lysine degradation; Arginine and proline metabolism; Carbapenem biosynthesis; Histidine metabolism; Tyrosine metabolism; Phenylalanine metabolism; Benzoate degradation; Tryptophan metabolism; Phenylalanine, tyrosine and tryptophan biosynthesis; Novobiocin biosynthesis; beta-Alanine metabolism; Taurine and hypotaurine metabolism; Phosphonate and phosphinate metabolism; Selenocompound metabolism; Cyanoamino acid metabolism; D-Amino acid metabolism; Glutathione metabolism; Starch and sucrose metabolism; Other glycan degradation; Amino sugar and nucleotide sugar metabolism; Streptomycin biosynthesis; Lipopolysaccharide biosynthesis; O-Antigen nucleotide sugar biosynthesis; O-Antigen repeat unit biosynthesis; Exopolysaccharide biosynthesis; Peptidoglycan biosynthesis; Teichoic acid biosynthesis; Glycerolipid metabolism; Inositol phosphate metabolism; Glycerophospholipid metabolism; alpha-Linolenic acid metabolism; Sphingolipid metabolism; Pyruvate metabolism; Chloroalkane and chloroalkene degradation; Naphthalene degradation; Aminobenzoate degradation; Glyoxylate and dicarboxylate metabolism; Nitrotoluene degradation; Propanoate metabolism; Styrene degradation; Butanoate metabolism; C5-Branched dibasic acid metabolism; One carbon pool by folate; Methane metabolism; Thiamine metabolism; Riboflavin metabolism; Vitamin B6 metabolism; Nicotinate and nicotinamide metabolism; Pantothenate and CoA biosynthesis; Biotin metabolism; Lipoic acid metabolism; Folate biosynthesis; Porphyrin metabolism; Terpenoid backbone biosynthesis; Limonene degradation; Pinene, camphor and geraniol degradation; Nitrogen metabolism; Sulfur metabolism; Caprolactam degradation; Degradation of flavonoids; Biosynthesis of various plant secondary metabolites; Biosynthesis of unsaturated fatty acids
